# Cardiolipin Biosynthesis CL(18:0/20:5(5Z,8Z,11Z,14Z,17Z)/20:3(11Z,14Z,17Z)/22:5(4Z,7Z,10Z,13Z,16Z)) (SMP0337413)

Organism: Mus musculus
Category: Metabolite Pathway / Metabolic

## Description
Cardiolipin (CL) is an important component of the inner mitochondrial membrane where it constitutes about 20% of the total lipid composition. It is essential for the optimal function of numerous enzymes that are involved in mitochondrial energy metabolism (Wikipedia). Cardiolipin biosynthesis occurs mainly in the mitochondria, but there also exists an alternative synthesis route for CDP-diacylglycerol that takes place in the endoplasmic reticulum. This second route may supplement this pathway. All membrane-localized enzymes are coloured dark green in the image. First, dihydroxyacetone phosphate (or glycerone phosphate) from glycolysis is used by the cytosolic enzyme glycerol-3-phosphate dehydrogenase [NAD(+)] to synthesize sn-glycerol 3-phosphate. Second, the mitochondrial outer membrane enzyme glycerol-3-phosphate acyltransferase esterifies an acyl-group to the sn-1 position of sn-glycerol 3-phosphate to form 1-acyl-sn-glycerol 3-phosphate (lysophosphatidic acid or LPA). Third, the enzyme 1-acyl-sn-glycerol-3-phosphate acyltransferase converts LPA into phosphatidic acid (PA or 1,2-diacyl-sn-glycerol 3-phosphate) by esterifying an acyl-group to the sn-2 position of the glycerol backbone. PA is then transferred to the inner mitochondrial membrane to continue cardiolipin synthesis. Fourth, magnesium-dependent phosphatidate cytidylyltransferase catalyzes the conversion of PA into CDP-diacylglycerol. Fifth, CDP-diacylglycerol--glycerol-3-phosphate 3-phosphatidyltransferase synthesizes phosphatidylglycerophosphate (PGP). Sixth, phosphatidylglycerophosphatase and protein-tyrosine phosphatase dephosphorylates PGP to form phosphatidylglycerol (PG). Last, cardiolipin synthase catalyzes the synthesis of cardiolipin by transferring a phosphatidyl group from a second CDP-diacylglycerol to PG. It requires a divalent metal cation cofactor.

## Reactions among these elements
1. Dihydroxyacetone phosphate + NADH => Glycerol 3-phosphate + NAD; catalysed by Glycerol-3-phosphate dehydrogenase [NAD(+)], cytoplasmic (Gpd1)
2. CDP-DG(18:0/20:5(5Z,8Z,11Z,14Z,17Z)) + Glycerol 3-phosphate => PGP(18:0/20:5(5Z,8Z,11Z,14Z,17Z)) + Cytidine monophosphate; catalysed by CDP-diacylglycerol--glycerol-3-phosphate 3-phosphatidyltransferase, mitochondrial
3. LysoPA(18:0/0:0) + Eicosapentaenoyl-CoA => Coenzyme A + PA(18:0/20:5(5Z,8Z,11Z,14Z,17Z)); catalysed by 1-Acyl-sn-glycerol-3-phosphate acyltransferase epsilon

## Proteins
Glycerol-3-phosphate dehydrogenase [NAD(+)], cytoplasmic (Gpd1, P13707); Glycerol-3-phosphate dehydrogenase [NAD(+)], cytoplasmic (Gpd1, Q5DTS5); 1-Acyl-sn-glycerol-3-phosphate acyltransferase epsilon (Agpat5, Q9D1E8); 1-acyl-sn-glycerol-3-phosphate acyltransferase epsilon (Agpat5, Q8CGN6); Phosphatidate cytidylyltransferase 2 (Cds2, Q99L43); Phosphatidate cytidylyltransferase 2 (Cds2, Q6NSU1); CDP-diacylglycerol--glycerol-3-phosphate 3-phosphatidyltransferase, mitochondrial (Pgs1, Q8BHF7); CDP-diacylglycerol--glycerol-3-phosphate 3-phosphatidyltransferase, mitochondrial (Pgs1, Q8R4R7); Phosphatidylglycerophosphatase and protein-tyrosine phosphatase 1 (Ptpmt1, Q66GT5); Phosphatidylglycerophosphatase and protein-tyrosine phosphatase 1 (Ptpmt1, Q9D622); Glycerol-3-phosphate acyltransferase; Cardiolipin synthase

## Genes in the diagram
Gpam, Crls1

## Metabolites
CDP-DG(18:0/20:5(5Z,8Z,11Z,14Z,17Z)); Coenzyme A; Cytidine monophosphate; Cytidine triphosphate; Dihydroxyacetone phosphate; Eicosapentaenoyl-CoA; Glycerol 3-phosphate; Heptadecanoyl-CoA; Hydrogen Ion; LysoPA(18:0/0:0); NAD; NADH; PA(18:0/20:5(5Z,8Z,11Z,14Z,17Z)); PG(16:0/16:0); PGP(18:0/20:5(5Z,8Z,11Z,14Z,17Z)); Phosphate; Pyrophosphate; Water

## References
PMID 3027100, PMID 3755721, PMID 3015943, PMID 1721057, PMID 16682971, PMID 16141072